MetaCyc:adenosine nucleotides degradation I in an organism or community that the file does not name
Subsystem of Model Exported from COBRA Toolbox (emilpaulitz/PCM), a genome-scale metabolic model of an organism or community that the file does not name. It holds 3 reactions.

- Adenosine 5-monophosphate + H2O, water + H+, proton + 0.448643 prot_standard -> Inosine 5-Monophosphate + Ammonia in the chloroplast. AMP aminohydrolase (EC 3.5.4.17, 3.5.4.6), no gene assigned. Evidence and GPR from Uniprot or BRENDA
- H2O, water + H+, proton + Inosine 5-Monophosphate + NAD+ + 0.448643 prot_standard -> NADH + Xanthosine 5'-phosphate in the chloroplast. IMP:NAD+ oxidoreductase (EC 1.1.1.205), no gene assigned. Evidence and GPR from Uniprot or BRENDA
- NADH + Xanthosine 5'-phosphate + 0.448643 prot_standard -> H2O, water + H+, proton + Inosine 5-Monophosphate + NAD+ in the chloroplast. IMP:NAD+ oxidoreductase (reversible) (EC 1.1.1.205), no gene assigned. Evidence and GPR from Uniprot or BRENDA